Cardiolipin Biosynthesis CL(18:1(9Z)/22:6(4Z,7Z,10Z,13Z,16Z,19Z)/22:5(4Z,7Z,10Z,13Z,16Z)/20:2(11Z,14Z)) (SMP0216391, PW218084)

Organism: Homo sapiens
Category: Metabolite Pathway / Metabolic

Reactions among these elements
1. Dihydroxyacetone phosphate + NADH => Glycerol 3-phosphate + NAD; catalyst: Glycerol-3-phosphate dehydrogenase [NAD(+)], cytoplasmic (GPD1)
2. Oleoyl-CoA + Glycerol 3-phosphate => Coenzyme A + LysoPA(18:1(9Z)/0:0); catalyst: Glycerol-3-phosphate acyltransferase (GPAM), glycerol-3-phosphate acyltransferase
3. LysoPA(18:1(9Z)/0:0) + Docosahexaenoyl-CoA => PA(18:1(9Z)/22:6(4Z,7Z,10Z,13Z,16Z,19Z)) + Coenzyme A; catalyst: 1-Acyl-sn-glycerol-3-phosphate acyltransferase epsilon (AGPAT5)
4. Cytidine triphosphate + PA(18:1(9Z)/22:6(4Z,7Z,10Z,13Z,16Z,19Z)) => Pyrophosphate + CDP-DG(18:1(9Z)/22:6(4Z,7Z,10Z,13Z,16Z,19Z)); catalyst: Phosphatidate cytidylyltransferase 2 (CDS2)
5. CDP-DG(18:1(9Z)/22:6(4Z,7Z,10Z,13Z,16Z,19Z)) + Glycerol 3-phosphate => PGP(18:1(9Z)/22:6(4Z,7Z,10Z,13Z,16Z,19Z)) + Cytidine monophosphate; catalyst: CDP-diacylglycerol--glycerol-3-phosphate 3-phosphatidyltransferase, mitochondrial (PGS1)

Proteins
Glycerol-3-phosphate dehydrogenase [NAD(+)], cytoplasmic (GPD1, P21695); 1-Acyl-sn-glycerol-3-phosphate acyltransferase epsilon (AGPAT5, Q9NUQ2); Phosphatidate cytidylyltransferase 2 (CDS2, O95674); CDP-diacylglycerol--glycerol-3-phosphate 3-phosphatidyltransferase, mitochondrial (PGS1, Q32NB8); Phosphatidylglycerophosphatase and protein-tyrosine phosphatase 1 (PTPMT1, Q8WUK0); Cardiolipin synthase (CRLS1, Q9UJA2); Glycerol-3-phosphate acyltransferase

Genes in the diagram
GPAM

Metabolites
CDP-DG(18:1(9Z)/22:6(4Z,7Z,10Z,13Z,16Z,19Z)); Coenzyme A; Cytidine monophosphate; Cytidine triphosphate; Dihydroxyacetone phosphate; Docosahexaenoyl-CoA; Glycerol 3-phosphate; Hydrogen Ion; LysoPA(18:1(9Z)/0:0); NAD; NADH; Oleoyl-CoA; PA(18:1(9Z)/22:6(4Z,7Z,10Z,13Z,16Z,19Z)); PG(16:0/16:0); PGP(18:1(9Z)/22:6(4Z,7Z,10Z,13Z,16Z,19Z)); Phosphate; Pyrophosphate; Water

Description
Cardiolipin (CL) is an important component of the inner mitochondrial membrane where it constitutes about 20% of the total lipid composition. It is essential for the optimal function of numerous enzymes that are involved in mitochondrial energy metabolism (Wikipedia). Cardiolipin biosynthesis occurs mainly in the mitochondria, but there also exists an alternative synthesis route for CDP-diacylglycerol that takes place in the endoplasmic reticulum. This second route may supplement this pathway. All membrane-localized enzymes are coloured dark green in the image. First, dihydroxyacetone phosphate (or glycerone phosphate) from glycolysis is used by the cytosolic enzyme glycerol-3-phosphate dehydrogenase [NAD(+)] to synthesize sn-glycerol 3-phosphate. Second, the mitochondrial outer membrane enzyme glycerol-3-phosphate acyltransferase esterifies an acyl-group to the sn-1 position of sn-glycerol 3-phosphate to form 1-acyl-sn-glycerol 3-phosphate (lysophosphatidic acid or LPA). Third, the enzyme 1-acyl-sn-glycerol-3-phosphate acyltransferase converts LPA into phosphatidic acid (PA or 1,2-diacyl-sn-glycerol 3-phosphate) by esterifying an acyl-group to the sn-2 position of the glycerol backbone. PA is then transferred to the inner mitochondrial membrane to continue cardiolipin synthesis. Fourth, magnesium-dependent phosphatidate cytidylyltransferase catalyzes the conversion of PA into CDP-diacylglycerol. Fifth, CDP-diacylglycerol--glycerol-3-phosphate 3-phosphatidyltransferase synthesizes phosphatidylglycerophosphate (PGP). Sixth, phosphatidylglycerophosphatase and protein-tyrosine phosphatase dephosphorylates PGP to form phosphatidylglycerol (PG). Last, cardiolipin synthase catalyzes the synthesis of cardiolipin by transferring a phosphatidyl group from a second CDP-diacylglycerol to PG. It requires a divalent metal cation cofactor.

References
PMID 16678169, PMID 21173190, PMID 22409430, PMID 16460752, PMID 24549054, PMID 7772607, PMID 14702039, PMID 17974005